33039.31 (emmamglass/ProbioticsAndWomensHealth): genome-scale metabolic model of Mediterraneibacter torques
File 33039.31.sbml in the GitHub repository emmamglass/ProbioticsAndWomensHealth.

The model has 961 reactions, 1015 metabolites and 781 genes. Metabolites by compartment: cytosol 966, extracellular 49.
The model file names no subsystems; reactions are grouped by the subsystem or pathway that their identifiers have in BiGG, VMH, KEGG or MetaCyc, so a group may be only a fragment of its pathway.

Subsystems (reactions, genes):
- Reactions with no subsystem: 101, 123
- Purine metabolism: 67, 84
- Pyrimidine metabolism: 54, 46
- Exchange and demand reactions: 50, 0
- Transport: 43, 0
- Porphyrin and chlorophyll metabolism: 37, 36
- Fatty acid biosynthesis: 36, 12
- Glycolysis / Gluconeogenesis: 27, 52
- Galactose metabolism: 25, 28
- Cysteine and methionine metabolism: 22, 33
- Arginine and proline metabolism: 20, 21
- Phenylalanine, tyrosine and tryptophan biosynthesis: 19, 26
- Valine, leucine and isoleucine biosynthesis: 17, 12
- Amino sugar and nucleotide sugar metabolism: 16, 26
- Starch and sucrose metabolism: 15, 24
- Glycine, serine and threonine metabolism: 14, 20
- Nicotinate and nicotinamide metabolism: 14, 15
- Pentose phosphate pathway: 14, 21
- Pantothenate and CoA biosynthesis: 14, 16
- One carbon pool by folate: 14, 14
- Fructose and mannose metabolism: 13, 26
- Alanine, aspartate and glutamate metabolism: 13, 25
- Lysine biosynthesis: 13, 21
- Ubiquinone and other terpenoid-quinone biosynthesis: 12, 11
- Terpenoid backbone biosynthesis: 12, 12
- Riboflavin metabolism: 12, 12
- Phenylalanine metabolism: 11, 21
- Folate biosynthesis: 11, 10
- Histidine metabolism: 10, 12
- Glycerophospholipid metabolism: 9, 11
- Pyruvate metabolism: 9, 15
- Valine, leucine and isoleucine degradation: 9, 4
- Methane metabolism: 8, 14
- Glutathione metabolism: 8, 4
- Drug metabolism - other enzymes: 8, 12
- Peptidoglycan biosynthesis: 8, 9
- Vitamin B6 metabolism: 8, 6
- Glyoxylate and dicarboxylate metabolism: 7, 12
- Selenocompound metabolism: 7, 20
- Citrate cycle (TCA cycle): 7, 9
- Glycerolipid metabolism: 7, 12
- Propanoate metabolism: 6, 7
- Nitrogen metabolism: 6, 11
- Glucosinolate biosynthesis: 6, 1
- Tryptophan metabolism: 6, 5
- Pentose and glucuronate interconversions: 5, 7
- Thiamine metabolism: 5, 7
- Aminobenzoate degradation: 5, 7
- Sphingolipid metabolism: 5, 12
- Butanoate metabolism: 4, 4
- Sulfur metabolism: 4, 4
- Primary bile acid biosynthesis: 4, 1
- D-Glutamine and D-glutamate metabolism: 3, 4
- Tyrosine metabolism: 3, 6
- Chloroalkane and chloroalkene degradation: 3, 7
- Cyanoamino acid metabolism: 3, 3
- Taurine and hypotaurine metabolism: 3, 3
- Lipopolysaccharide biosynthesis: 3, 3
- Drug metabolism - cytochrome P450: 3, 1
- D-Alanine metabolism: 2, 2
- Naphthalene degradation: 2, 5
- Phenylpropanoid biosynthesis: 2, 3
- Streptomycin biosynthesis: 2, 8
- Carbon fixation in photosynthetic organisms: 2, 4
- molybdenum cofactor biosynthesis: 2, 7
- Inositol phosphate metabolism: 2, 2
- beta-Alanine metabolism: 2, 2
- Biotin metabolism: 2, 2
- Ether lipid metabolism: 2, 1
- superpathway of gibberellin biosynthesis: 2, 0
- capsaicin biosynthesis: 2, 0
- archaetidylserine and archaetidylethanolamine biosynthesis: 2, 0
- Steroid degradation: 1, 1
- 4-hydroxyphenylacetate degradation: 1, 1
- Fatty Acid Degradation: 1, 5
- trehalose degradation I (low osmolarity): 1, 1
- Glycosphingolipid biosynthesis - ganglio series: 1, 6
- S-methyl-5'-thioadenosine degradation III: 1, 1
- Biosynthesis of ansamycins: 1, 2
- Ascorbate and aldarate metabolism: 1, 4
- Biosynthesis of unsaturated fatty acids: 1, 3
- superpathway of seleno-compound metabolism: 1, 1
- lactose degradation II: 1, 4
- citrate lyase activation: 1, 1
- fructoselysine and psicoselysine degradation: 1, 2
- Styrene degradation: 1, 2
- Steroid hormone biosynthesis: 1, 1
- glycerol degradation V: 1, 1
- Butirosin and neomycin biosynthesis: 1, 1
- N-Glycan biosynthesis: 1, 2
- Metabolism of xenobiotics by cytochrome P450: 1, 1
- Retinol metabolism: 1, 1
- Steroid biosynthesis: 1, 1
- 4-aminophenol degradation: 1, 0
- L-methionine biosynthesis IV (archaea): 1, 0
- Diterpenoid biosynthesis: 1, 0
- enterobacterial common antigen biosynthesis: 1, 0
- oleoresin monoterpene volatiles biosynthesis: 1, 0
- L-lysine biosynthesis I: 1, 0
- Monoterpenoid biosynthesis: 1, 0
- sedoheptulose bisphosphate bypass: 1, 0
- poly(ribitol phosphate) wall teichoic acid biosynthesis I (B. subtilis): 1, 0
- gibberellin biosynthesis IV (Gibberella fujikuroi): 1, 0
- Bisphenol degradation: 1, 0
- rubber biosynthesis: 1, 0
- iron reduction and absorption: 1, 0
- superpathway of branched chain amino acid biosynthesis: 1, 0
- superpathway of fatty acid biosynthesis initiation (E. coli): 1, 0
- nitrogen fixation I (ferredoxin): 1, 0

Biomass reaction Biomass Reaction: 0.4 Protein biosynthesis + 0.15 RNA transcription + 0.05 DNA replication + 0.05 Lipid + 0.2 Cell Wall polymer + 0.2 Cofactor Pool + 20 H2O + 20 ATP => Biomass + 20 ADP + 20 Phosphate